Butanoate metabolism in Escherichia coli (metagenomic species pangenome msp_0005)
Subsystem of Gut microbiome atlas model msp_0005, a genome-scale metabolic model of Escherichia coli (metagenomic species pangenome msp_0005). It holds 14 reactions.
The model file names no subsystems; reactions are grouped by the subsystem or pathway that their identifiers have in BiGG, VMH, KEGG or MetaCyc, so a group may be only a fragment of its pathway.

reaction | equation | compartment | EC | gene rule | PMID
butyraldehyde:NAD+ oxidoreductase (CoA-acetylating) | NAD + CoA + Butanal → NADH + H+ + Butyryl-CoA | cytosol | 1.2.1.10, 1.2.1.57 | - | -
Butanoyl-CoA:orthophosphate butanoyltransferase | Phosphate + H+ + Butyryl-CoA ⇌ CoA + Butanoylphosphate | cytosol | 2.3.1.19 | - | -
ATP:butyrate 1-phosphotransferase | ADP + Butanoylphosphate → ATP + H+ + Butyrate | cytosol | 2.7.2.7 | - | -
Butanoyl-CoA:acetate CoA-transferase | Acetate + Butyryl-CoA → Acetyl-CoA + Butyrate | cytosol | 2.8.3.8 | - | -
acetyl-CoA: 4-hydroxybutanoate CoA transferase | Acetyl-CoA + 4-Hydroxybutanoate ⇌ Acetate + 4-Hydroxybutyryl-CoA | cytosol | 2.8.3.- | - | -
4-hydroxybutyryl-CoA dehydratase | 4-Hydroxybutyryl-CoA ⇌ H2O + 3-Butenoyl-CoA | cytosol | 4.2.1.120 | - | -
Vinylacetyl-CoA delta3-delta2-isomerase | 3-Butenoyl-CoA ⇌ Crotonyl-CoA | cytosol | 5.3.3.3 | - | -
4-Hydroxybutanoate:NAD+ oxidoreductase | NADH + H+ + 4-Oxobutanoate → NAD + 4-Hydroxybutanoate | cytosol | 1.1.1.61 | - | -
Acetoin:NAD+ oxidoreductase | NADH + H+ + DTYL → NAD + ACTN | cytosol | 1.1.1.5, 1.1.1.4 | - | -
(S,S)-Butane-2,3-diol:NAD+ oxidoreductase | NADH + H+ + ACTN → NAD + (S,S)-2,3-Butanediol | cytosol | 1.1.1.76 | - | -
(R,R)-Butane-2,3-diol:NAD+ oxidoreductase | NAD + BDOH ⇌ NADH + H+ + ACTN | cytosol | 1.1.1.4 | - | -
rxn02527 | NADH + H+ + Butanal → NAD + n-Butanol | cytosol | 1.1.1.- | - | -
rxn02528 | NADPH + H+ + Butanal ⇌ NADP + n-Butanol | cytosol | 1.1.1.- | - | -
3-Butyn-1-al:NAD+ oxidoreductase | H2O + NAD + 3-Butyn-1-al → NADH + 2 H+ + 3-Butynoate | cytosol | 1.2.1.3 | - | -